Starch and sucrose metabolism - Mycobacteroides abscessus subsp. massiliense GO 06
KEGG pathway mmv00500
Organism: Mycobacteroides abscessus subsp. massiliense GO 06 (Prokaryotes > Bacteria > Actinomycetota > Mycobacteroides)
Derived from the reference map by orthology, which does not show that the pathway is active here.
Class: Metabolism > Carbohydrate metabolism

## Glycogen biosynthesis, glucose-1P => glycogen/starch (module M00854, complete in this genome)
(1) D-Glucose 1-phosphate => UDP-glucose. UTP + D-Glucose 1-phosphate <=> Diphosphate + UDP-glucose (R00289, EC 2.7.7.9). Catalysed by UTP--glucose-1-phosphate uridylyltransferase: MYCMA_0581.
(2) UDP-glucose => Amylose. UDP-glucose + Amylose <=> UDP + Amylose (R00292, EC 2.4.1.11). Catalysed by glycogen synthase: MYCMA_1858.
(3) From the substrate of step 1: D-Glucose 1-phosphate => ADP-glucose. ATP + D-Glucose 1-phosphate <=> Diphosphate + ADP-glucose (R00948, EC 2.7.7.27). Catalysed by glucose-1-phosphate adenylyltransferase: MYCMA_0715.
(4) ADP-glucose => Amylose. Reaction R02421. No gene is listed for this step.
(5) Amylose <=> Starch (R02110, EC 2.4.1.18). Catalysed by 1,4-alpha-glucan branching enzyme: MYCMA_0793; 1,4-alpha-glucan branching enzyme: MYCMA_1857.

## Glycogen degradation, glycogen => glucose-6P (module M00855, partly present)
(1) Starch => D-Glucose 1-phosphate. Starch + Orthophosphate <=> Amylose + D-Glucose 1-phosphate (R02111, EC 2.4.1.1). Catalysed by glycogen phosphorylase: MYCMA_0795, MYCMA_0956.
(2) D-Glucose 1-phosphate <=> D-Glucose 6-phosphate (R08639, EC 5.4.2.2). Catalysed by phosphoglucomutase: MYCMA_1900.

## Further reactions
Starch => Maltodextrin. Starch + n H2O <=> (n+1) Maltodextrin (R11261, EC 3.2.1.68). Catalysed by isoamylase: MYCMA_1467.
alpha,alpha-Trehalose => D-Glucose. alpha,alpha-Trehalose + H2O <=> 2 D-Glucose (R00010, EC 3.2.1.28). Catalysed by alpha,alpha-trehalase: MYCMA_0898.
D-Glucose 6-phosphate <=> D-Fructose 6-phosphate (R00771, EC 5.3.1.9). Catalysed by glucose-6-phosphate isomerase: pgi (MYCMA_0557).
UDP-glucose + D-Glucose 6-phosphate => alpha,alpha'-Trehalose 6-phosphate. UDP-glucose + alpha-D-Glucose 6-phosphate <=> UDP + alpha,alpha'-Trehalose 6-phosphate (R02737, EC 2.4.1.15). Catalysed by trehalose 6-phosphate synthase: MYCMA_2308.
D-Glucose 1-phosphate + ADP-glucose => alpha-Maltose 1-phosphate. ADP-glucose + D-Glucose 1-phosphate <=> ADP + alpha-Maltose 1-phosphate (R11530, EC 2.4.1.342). Catalysed by alpha-maltose-1-phosphate synthase: MYCMA_0714.
alpha-Maltose 1-phosphate => Amylose. alpha-Maltose 1-phosphate + Amylose(n) <=> Orthophosphate + Amylose(n+2) (R09994, EC 2.4.99.16). Catalysed by starch synthase (maltosyl-transferring): MYCMA_0794.
Cellobiose => D-Glucose. Cellobiose + H2O <=> 2 D-Glucose (R00306, EC 3.2.1.21). Catalysed by beta-glucosidase: MYCMA_1752.
Cellulose => Cellodextrin. Cellulose + H2O <=> Cellulose + Cellodextrin (R11307, EC 3.2.1.4). Catalysed by endoglucanase: MYCMA_2619.
Cellodextrin => Cellobiose + D-Glucose. Cellodextrin + (n-2) H2O <=> (n-2) D-Glucose + Cellobiose (R02887, EC 3.2.1.21). Catalysed by beta-glucosidase: MYCMA_1752.
Cellodextrin <=> Cellobiose (R11308, EC 3.2.1.4). Catalysed by endoglucanase: MYCMA_2619.
Maltose => D-Glucose. Maltose + H2O <=> 2 D-Glucose (R00028, EC 3.2.1.20). Catalysed by alpha-glucosidase: MYCMA_0857.
Sucrose => D-Glucose + D-Fructose. Sucrose + H2O <=> D-Fructose + D-Glucose (R00801, EC 3.2.1.20). Catalysed by alpha-glucosidase: MYCMA_0857.
D-Fructose => D-Fructose 6-phosphate. ATP + D-Fructose <=> ADP + D-Fructose 6-phosphate (R00760, EC 2.7.1.4). Catalysed by fructokinase: MYCMA_13280.
beta-D-Glucoside => D-Glucose. beta-D-Glucoside + H2O <=> D-Glucose + ROH (R03527, EC 3.2.1.21). Catalysed by beta-glucosidase: MYCMA_1752.

## Modules complete in this genome
Glycogen biosynthesis, glucose-1P => glycogen/starch (M00854)
